# Biotin metabolism - Shewanella sp. ANA-3
KEGG pathway shn00780
Organism: Shewanella sp. ANA-3 (Prokaryotes > Bacteria > other Gammaproteobacteria > Shewanella)
Projected from a reference pathway through KEGG orthologs, so not all of it need apply to this organism.
Class: Metabolism > Metabolism of cofactors and vitamins

Biotin biosynthesis, pimeloyl-ACP/CoA => biotin (module M00123, complete in this genome)
(1) Pimeloyl-[acyl-carrier protein] => 8-Amino-7-oxononanoate. Pimeloyl-[acyl-carrier protein] + L-Alanine <=> 8-Amino-7-oxononanoate + Acyl-carrier protein + CO2 (R10124, EC 2.3.1.47). Catalysed by 8-amino-7-oxononanoate synthase: Shewana3_2518.
(2) New starting compound: Pimeloyl-CoA => 8-Amino-7-oxononanoate. Pimeloyl-CoA + L-Alanine <=> 8-Amino-7-oxononanoate + CoA + CO2 (R03210, EC 2.3.1.47). Catalysed by 8-amino-7-oxononanoate synthase: Shewana3_2518.
(3) 8-Amino-7-oxononanoate => 7,8-Diaminononanoate. S-Adenosyl-L-methionine + 8-Amino-7-oxononanoate <=> S-Adenosyl-4-methylthio-2-oxobutanoate + 7,8-Diaminononanoate (R03231, EC 2.6.1.62). Catalysed by adenosylmethionine---8-amino-7-oxononanoate aminotransferase: Shewana3_2520.
(4) 7,8-Diaminononanoate => Dethiobiotin. ATP + 7,8-Diaminononanoate + CO2 <=> ADP + Orthophosphate + Dethiobiotin (R03182, EC 6.3.3.3). Catalysed by dethiobiotin synthetase: Shewana3_2516.
(5) Dethiobiotin => Biotin. Dethiobiotin + Sulfur donor + 2 S-Adenosyl-L-methionine + 2 e- + 2 H+ <=> Biotin + 2 L-Methionine + 2 5'-Deoxyadenosine (R01078, EC 2.8.1.6). Catalysed by biotin synthase: Shewana3_0706, Shewana3_2519.

Pimeloyl-ACP biosynthesis, BioC-BioH pathway, malonyl-ACP => pimeloyl-ACP (module M00572, partly present)
(1) Malonyl-[acyl-carrier protein] => Malonyl-[acp] methyl ester. S-Adenosyl-L-methionine + Malonyl-[acyl-carrier protein] <=> S-Adenosyl-L-homocysteine + Malonyl-[acp] methyl ester (R09543, EC 2.1.1.197). Catalysed by malonyl-CoA O-methyltransferase: Shewana3_2517.
(2) Malonyl-[acp] methyl ester => 3-Ketoglutaryl-[acp] methyl ester. Malonyl-[acp] methyl ester + Malonyl-[acyl-carrier protein] <=> 3-Ketoglutaryl-[acp] methyl ester + CO2 + Acyl-carrier protein (R10115, EC 2.3.1.179, 2.3.1.41). Catalysed by 3-oxoacyl-[acyl-carrier-protein] synthase I: Shewana3_0329, Shewana3_1475; 3-oxoacyl-[acyl-carrier-protein] synthase II: Shewana3_2557, Shewana3_0326.
(3) 3-Ketoglutaryl-[acp] methyl ester => 3-Hydroxyglutaryl-[acp] methyl ester. 3-Ketoglutaryl-[acp] methyl ester + NADPH + H+ <=> 3-Hydroxyglutaryl-[acp] methyl ester + NADP+ (R10116, EC 1.1.1.100). Catalysed by 3-oxoacyl-[acyl-carrier protein] reductase: Shewana3_2558, Shewana3_2765, Shewana3_0327.
(4) 3-Hydroxyglutaryl-[acp] methyl ester => Enoylglutaryl-[acp] methyl ester. 3-Hydroxyglutaryl-[acp] methyl ester <=> Enoylglutaryl-[acp] methyl ester + H2O (R10117, EC 4.2.1.59). Catalysed by 3-hydroxyacyl-[acyl-carrier-protein] dehydratase: Shewana3_2804.
(5) Enoylglutaryl-[acp] methyl ester => Glutaryl-[acp] methyl ester. Reaction R10118. No gene is listed for this step.
(6) Glutaryl-[acp] methyl ester => 3-Ketopimeloyl-[acp] methyl ester. Glutaryl-[acp] methyl ester + Malonyl-[acyl-carrier protein] <=> 3-Ketopimeloyl-[acp] methyl ester + CO2 + Acyl-carrier protein (R10119, EC 2.3.1.179, 2.3.1.41). Catalysed by 3-oxoacyl-[acyl-carrier-protein] synthase I: Shewana3_0329, Shewana3_1475; 3-oxoacyl-[acyl-carrier-protein] synthase II: Shewana3_2557, Shewana3_0326.
(7) 3-Ketopimeloyl-[acp] methyl ester => 3-Hydroxypimeloyl-[acp] methyl ester. 3-Ketopimeloyl-[acp] methyl ester + NADPH + H+ <=> 3-Hydroxypimeloyl-[acp] methyl ester + NADP+ (R10120, EC 1.1.1.100). Catalysed by 3-oxoacyl-[acyl-carrier protein] reductase: Shewana3_2558, Shewana3_2765, Shewana3_0327.
(8) 3-Hydroxypimeloyl-[acp] methyl ester => Enoylpimeloyl-[acp] methyl ester. 3-Hydroxypimeloyl-[acp] methyl ester <=> Enoylpimeloyl-[acp] methyl ester + H2O (R10121, EC 4.2.1.59). Catalysed by 3-hydroxyacyl-[acyl-carrier-protein] dehydratase: Shewana3_2804.
(9) Enoylpimeloyl-[acp] methyl ester => Pimeloyl-[acyl-carrier protein] methyl ester. Reaction R10122. No gene is listed for this step.
(10) Pimeloyl-[acyl-carrier protein] methyl ester => Pimeloyl-[acyl-carrier protein]. Pimeloyl-[acyl-carrier protein] methyl ester + H2O <=> Pimeloyl-[acyl-carrier protein] + Methanol (R09725, EC 3.1.1.85). Catalysed by pimeloyl-[acyl-carrier protein] methyl ester esterase: Shewana3_4010.

Further reactions
* 8-Amino-7-(carboxyamino)nonanoate => Dethiobiotin. 8-Amino-7-(carboxyamino)nonanoate + ATP <=> Dethiobiotin + ADP + Orthophosphate (R12934, EC 6.3.3.3). Catalysed by dethiobiotin synthetase: Shewana3_2516.
* Biotin => Biotinyl-5'-AMP. ATP + Biotin <=> Diphosphate + Biotinyl-5'-AMP (R01074, EC 6.3.4.15). Catalysed by BirA family transcriptional regulator, biotin operon repressor / biotin---[acetyl-CoA-carboxylase] ligase: Shewana3_0183.
* Biotinyl-5'-AMP => Holo-[carboxylase]. Biotinyl-5'-AMP + Apo-[carboxylase] <=> AMP + Holo-[carboxylase] (R05145, EC 6.3.4.15). Catalysed by BirA family transcriptional regulator, biotin operon repressor / biotin---[acetyl-CoA-carboxylase] ligase: Shewana3_0183.

Modules complete in this genome
* Biotin biosynthesis, pimeloyl-ACP/CoA => biotin (M00123)
